Pathway: Biosynthesis of nucleotide sugars - Onychostoma macrolepis
KEGG pathway omc01250
Organism: Onychostoma macrolepis (Eukaryotes > Animals > Fishes > Cypriniformes)
Derived from the reference map by orthology, which does not show that the pathway is active here.
Class: Pathway map

CMP-Neu5Ac/Neu5Gc biosynthesis, animals, UDP-GlcNAc => CMP-Neu5Ac => CMP-Neu5Gc (module M00955, complete in this genome)
Step 1: UDP-N-acetyl-alpha-D-glucosamine => N-Acetyl-D-mannosamine. UDP-N-acetyl-alpha-D-glucosamine + H2O <=> N-Acetyl-D-mannosamine + UDP (R00414, EC 3.2.1.183). Catalysed by bifunctional UDP-N-acetylglucosamine 2-epimerase / N-acetylmannosamine kinase: gne (131546624).
Step 2: N-Acetyl-D-mannosamine => N-Acetyl-D-mannosamine 6-phosphate. ATP + N-Acetyl-D-mannosamine <=> ADP + N-Acetyl-D-mannosamine 6-phosphate (R02705, EC 2.7.1.60). Catalysed by bifunctional UDP-N-acetylglucosamine 2-epimerase / N-acetylmannosamine kinase: gne.
Step 3: N-Acetyl-D-mannosamine 6-phosphate => N-Acetylneuraminate 9-phosphate. N-Acetylneuraminate 9-phosphate + Orthophosphate <=> N-Acetyl-D-mannosamine 6-phosphate + Phosphoenolpyruvate + H2O (R04435, EC 2.5.1.56, 2.5.1.57). Catalysed by sialic acid synthase: 131524664, nansb (131534998), nansa (131541588).
Step 4: N-Acetylneuraminate 9-phosphate => N-Acetylneuraminate. N-Acetylneuraminate 9-phosphate + H2O <=> N-Acetylneuraminate + Orthophosphate (R01805, EC 3.1.3.29). Catalysed by N-acylneuraminate-9-phosphatase: nanp (131552231).
Step 5: N-Acetylneuraminate <=> CMP-N-acetylneuraminate. CTP + N-Acetylneuraminate <=> Diphosphate + CMP-N-acetylneuraminate (R01117, EC 2.7.7.43). Catalysed by N-acylneuraminate/3-deoxy-D-glycero-D-galacto-nononate cytidylyltransferase: 131524839, cmasb (131534810), cmasa (131538692).
Step 6: CMP-N-acetylneuraminate <=> CMP-N-glycoloylneuraminate. CMP-N-acetylneuraminate + 2 Ferrocytochrome b5 + Oxygen + 2 H+ <=> CMP-N-glycoloylneuraminate + 2 Ferricytochrome b5 + H2O (R01115, EC 1.14.18.2). Catalysed by CMP-N-acetylneuraminate monooxygenase: cmah (131538560).

UDP-GlcNAc biosynthesis, eukaryotes, Fru-6P => UDP-GlcNAc (module M00892, complete in this genome)
Step 1: D-Fructose 6-phosphate => D-Glucosamine 6-phosphate. L-Glutamine + D-Fructose 6-phosphate <=> L-Glutamate + D-Glucosamine 6-phosphate (R00768, EC 2.6.1.16). Catalysed by glutamine---fructose-6-phosphate transaminase (isomerizing): gfpt2 (131529509), gfpt1 (131545789).
Step 2: D-Glucosamine 6-phosphate => N-Acetyl-D-glucosamine 6-phosphate. Acetyl-CoA + D-Glucosamine 6-phosphate <=> CoA + N-Acetyl-D-glucosamine 6-phosphate (R02058, EC 2.3.1.4). Catalysed by glucosamine-phosphate N-acetyltransferase: gnpnat1 (131522802).
Step 3: N-Acetyl-D-glucosamine 6-phosphate <=> N-Acetyl-alpha-D-glucosamine 1-phosphate (R08193, EC 5.4.2.3). Catalysed by phosphoacetylglucosamine mutase: pgm3 (131539010).
Step 4: N-Acetyl-alpha-D-glucosamine 1-phosphate => UDP-N-acetyl-alpha-D-glucosamine. UTP + N-Acetyl-alpha-D-glucosamine 1-phosphate <=> Diphosphate + UDP-N-acetyl-alpha-D-glucosamine (R00416, EC 2.7.7.23). Catalysed by UDP-N-acetylglucosamine/UDP-N-acetylgalactosamine diphosphorylase: uap1l1 (131540868), uap1 (131542253).

UDP-Glc biosynthesis, Glc => UDP-Glc (module M00549, complete in this genome)
Step 1: alpha-D-Glucose => alpha-D-Glucose 6-phosphate. ATP + alpha-D-Glucose <=> ADP + alpha-D-Glucose 6-phosphate (R01786, EC 2.7.1.1). Catalysed by hexokinase: hk2 (131540510), hkdc1 (131552290), hk1 (131552291).
Step 2: alpha-D-Glucose 6-phosphate => D-Glucose 1-phosphate. D-Glucose 1-phosphate <=> alpha-D-Glucose 6-phosphate (R00959, EC 5.4.2.2). Catalysed by phosphoglucomutase: pgm1 (131543053), 131554007; phosphoglucomutase / phosphopentomutase: pgm2 (131550589).
Step 3: D-Glucose 1-phosphate => UDP-glucose. UTP + D-Glucose 1-phosphate <=> Diphosphate + UDP-glucose (R00289, EC 2.7.7.9). Catalysed by UTP--glucose-1-phosphate uridylyltransferase: ugp2b (131522770), ugp2a (131540383).

GDP-Man biosynthesis, Man => GDP-Man (module M01015, complete in this genome)
Step 1: D-Mannose => D-Mannose 6-phosphate. ATP + D-Mannose <=> ADP + D-Mannose 6-phosphate (R01326, EC 2.7.1.1). Catalysed by hexokinase: hk2, hkdc1, hk1.
Step 2: D-Mannose 6-phosphate <=> D-Mannose 1-phosphate (R01818, EC 5.4.2.8). Catalysed by phosphomannomutase: pmm1 (131536377), pmm2 (131536765).
Step 3: D-Mannose 1-phosphate => GDP-mannose. GTP + D-Mannose 1-phosphate <=> Diphosphate + GDP-mannose (R00885, EC 2.7.7.13). Catalysed by mannose-1-phosphate guanylyltransferase: gmppb (131530789), gmppab (131542388), gmppaa (131547584).

UDP-Gal biosynthesis, Gal => UDP-Gal (module M00554, complete in this genome)
Step 1: alpha-D-Galactose => alpha-D-Galactose 1-phosphate. ATP + alpha-D-Galactose <=> ADP + alpha-D-Galactose 1-phosphate (R01092, EC 2.7.1.6). Catalysed by galactokinase: galk1 (131551203).
Step 2: alpha-D-Galactose 1-phosphate => UDP-alpha-D-galactose. UDP-glucose + alpha-D-Galactose 1-phosphate <=> D-Glucose 1-phosphate + UDP-alpha-D-galactose (R00955, EC 2.7.7.12). Catalysed by UDPglucose--hexose-1-phosphate uridylyltransferase: galt (131548120).

GDP-L-Fuc biosynthesis, GDP-Man => GDP-L-Fuc (module M01016, complete in this genome)
Step 1: GDP-mannose => GDP-4-dehydro-6-deoxy-D-mannose. GDP-mannose <=> GDP-4-dehydro-6-deoxy-D-mannose + H2O (R00888, EC 4.2.1.47). Catalysed by GDPmannose 4,6-dehydratase: gmds (131527010).
Step 2: GDP-4-dehydro-6-deoxy-D-mannose => GDP-L-fucose. GDP-L-fucose + NADP+ <=> GDP-4-dehydro-6-deoxy-D-mannose + NADPH + H+ (R05692, EC 1.1.1.271). Catalysed by GDP-L-fucose synthase: 131526746, 131526748, 131526749.

GDP-L-Fuc biosynthesis, L-Fuc => GDP-L-Fuc (module M01001, complete in this genome)
Step 1: L-Fucose => L-Fucose 1-phosphate. ATP + L-Fucose <=> ADP + L-Fucose 1-phosphate (R03161, EC 2.7.1.52). Catalysed by fucokinase: 131534059.
Step 2: L-Fucose 1-phosphate => GDP-L-fucose. GTP + L-Fucose 1-phosphate <=> Diphosphate + GDP-L-fucose (R01951, EC 2.7.7.30). Catalysed by fucose-1-phosphate guanylyltransferase: fpgt (131545561).

UDP-Xyl/L-Ara biosynthesis, UDP-Glc => UDP-Xyl => UDP-L-Ala (module M00997, partly present)
Step 1: UDP-glucose => UDP-glucuronate. UDP-glucose + H2O + 2 NAD+ <=> UDP-glucuronate + 2 NADH + 2 H+ (R00286, EC 1.1.1.22). Catalysed by UDPglucose 6-dehydrogenase: ugdh (131536543).
Step 2: UDP-glucuronate => UDP-D-xylose. UDP-glucuronate <=> UDP-D-xylose + CO2 (R01384, EC 4.1.1.35). Catalysed by UDP-glucuronate decarboxylase: uxs1 (131546847).
Step 3: UDP-D-xylose <=> UDP-L-arabinose. Reaction R01473. No gene is listed for this step.

UDP-GlcA biosynthesis, myo-inositol => GlcA => UDP-GlcA (module M00994, partly present)
Step 1: myo-Inositol => D-Glucuronate. myo-Inositol + Oxygen <=> D-Glucuronate + H2O (R01184, EC 1.13.99.1). Catalysed by inositol oxygenase: miox (131524756).
Step 2: D-Glucuronate => D-Glucuronate 1-phosphate. ATP + D-Glucuronate <=> ADP + D-Glucuronate 1-phosphate (R01476, EC 2.7.1.43). Catalysed by glucuronokinase: gkup (131554341).
Step 3: D-Glucuronate 1-phosphate => UDP-glucuronate. Reaction R01381. No gene is listed for this step.

Further reactions
- dTDP-glucose => dTDP-4-oxo-6-deoxy-D-glucose. dTDP-glucose <=> dTDP-4-oxo-6-deoxy-D-glucose + H2O (R06513, EC 4.2.1.46). Catalysed by dTDP-glucose 4,6-dehydratase: 131542588.
- D-Fructose 6-phosphate <=> D-Mannose 6-phosphate. D-Mannose 6-phosphate <=> D-Fructose 6-phosphate (R00772, EC 5.3.1.8). Catalysed by mannose-6-phosphate isomerase: mpi (131534506).
- N-Acetyl-alpha-D-galactosamine 1-phosphate => UDP-N-acetyl-D-galactosamine. UTP + N-Acetyl-alpha-D-galactosamine 1-phosphate <=> Diphosphate + UDP-N-acetyl-D-galactosamine (R10183, EC 2.7.7.83). Catalysed by UDP-N-acetylglucosamine/UDP-N-acetylgalactosamine diphosphorylase: uap1l1, uap1.
- D-Mannose 6-phosphate => 3-Deoxy-D-glycero-D-galacto-non-2-ulopyranosonate 9-phosphate. Phosphoenolpyruvate + D-Mannose 6-phosphate + H2O <=> 3-Deoxy-D-glycero-D-galacto-non-2-ulopyranosonate 9-phosphate + Orthophosphate (R11439, EC 2.5.1.132). Catalysed by sialic acid synthase: 131524664, nansb, nansa.
- 3-Deoxy-D-glycero-D-galacto-non-2-ulopyranosonate => CMP-3-deoxy-D-glycero-D-galacto-non-2-ulopyranosonate. CTP + 3-Deoxy-D-glycero-D-galacto-non-2-ulopyranosonate <=> Diphosphate + CMP-3-deoxy-D-glycero-D-galacto-non-2-ulopyranosonate (R11441, EC 2.7.7.92). Catalysed by N-acylneuraminate/3-deoxy-D-glycero-D-galacto-nononate cytidylyltransferase: 131524839, cmasb, cmasa.
- N-Acetyl-D-glucosamine => N-Acetyl-D-glucosamine 6-phosphate. ATP + N-Acetyl-D-glucosamine <=> ADP + N-Acetyl-D-glucosamine 6-phosphate (R01201, EC 2.7.1.59). Catalysed by N-acetylglucosamine kinase: nagk (131543643).
- UDP-glucose <=> UDP-alpha-D-galactose (R00291, EC 5.1.3.2). Catalysed by UDP-glucose 4-epimerase: gale (131523218).
- alpha-D-Glucose 6-phosphate <=> D-Fructose 6-phosphate (R13199, EC 5.3.1.9). Catalysed by glucose-6-phosphate isomerase: gpib (131524940), gpia (131534308).
- D-Fructose => D-Fructose 6-phosphate. ATP + D-Fructose <=> ADP + D-Fructose 6-phosphate (R00760, EC 2.7.1.1). Catalysed by hexokinase: hk2, hkdc1, hk1.
- D-Glucosamine => D-Glucosamine 6-phosphate. ATP + D-Glucosamine <=> ADP + D-Glucosamine 6-phosphate (R01961, EC 2.7.1.1). Catalysed by hexokinase: hk2, hkdc1, hk1.
- N-Acetyl-D-galactosamine => N-Acetyl-alpha-D-galactosamine 1-phosphate. N-Acetyl-D-galactosamine + ATP <=> N-Acetyl-alpha-D-galactosamine 1-phosphate + ADP (R08967, EC 2.7.1.157). Catalysed by N-acetylgalactosamine kinase: galk2 (131534101).

Modules complete in this genome
- UDP-Glc biosynthesis, Glc => UDP-Glc (M00549)
- UDP-Gal biosynthesis, Gal => UDP-Gal (M00554)
- UDP-GlcNAc biosynthesis, eukaryotes, Fru-6P => UDP-GlcNAc (M00892)
- CMP-Neu5Ac/Neu5Gc biosynthesis, animals, UDP-GlcNAc => CMP-Neu5Ac => CMP-Neu5Gc (M00955)
- GDP-L-Fuc biosynthesis, GDP-Man => GDP-L-Fuc (M01016)
- UDP-GlcNAc biosynthesis, GlcNAc => UDP-GlcNAc (M01003)
- GDP-Man biosynthesis, Man => GDP-Man (M01015)
- GDP-L-Fuc biosynthesis, L-Fuc => GDP-L-Fuc (M01001)
- GDP-Man biosynthesis, Fru-6P => GDP-Man (M01000)
